Cardiolipin Biosynthesis CL(10:0/i-15:0/a-25:0/a-25:0) (SMP0181540)

Organism: Homo sapiens
Category: Metabolic

Description:
Cardiolipin (CL) is an important component of the inner mitochondrial membrane where it constitutes about 20% of the total lipid composition. It is essential for the optimal function of numerous enzymes that are involved in mitochondrial energy metabolism (Wikipedia). Cardiolipin biosynthesis occurs mainly in the mitochondria, but there also exists an alternative synthesis route for CDP-diacylglycerol that takes place in the endoplasmic reticulum. This second route may supplement this pathway. All membrane-localized enzymes are coloured dark green in the image. First, dihydroxyacetone phosphate (or glycerone phosphate) from glycolysis is used by the cytosolic enzyme glycerol-3-phosphate dehydrogenase [NAD(+)] to synthesize sn-glycerol 3-phosphate. Second, the mitochondrial outer membrane enzyme glycerol-3-phosphate acyltransferase esterifies an acyl-group to the sn-1 position of sn-glycerol 3-phosphate to form 1-acyl-sn-glycerol 3-phosphate (lysophosphatidic acid or LPA). Third, the enzyme 1-acyl-sn-glycerol-3-phosphate acyltransferase converts LPA into phosphatidic acid (PA or 1,2-diacyl-sn-glycerol 3-phosphate) by esterifying an acyl-group to the sn-2 position of the glycerol backbone. PA is then transferred to the inner mitochondrial membrane to continue cardiolipin synthesis. Fourth, magnesium-dependent phosphatidate cytidylyltransferase catalyzes the conversion of PA into CDP-diacylglycerol. Fifth, CDP-diacylglycerol--glycerol-3-phosphate 3-phosphatidyltransferase synthesizes phosphatidylglycerophosphate (PGP). Sixth, phosphatidylglycerophosphatase and protein-tyrosine phosphatase dephosphorylates PGP to form phosphatidylglycerol (PG). Last, cardiolipin synthase catalyzes the synthesis of cardiolipin by transferring a phosphatidyl group from a second CDP-diacylglycerol to PG. It requires a divalent metal cation cofactor.

References:
PMID 16678169, PMID 21173190, PMID 22409430, PMID 18238778, PMID 16460752, PMID 24549054, PMID 7772607, PMID 14702039, PMID 17974005